Valine, leucine and isoleucine degradation in Chlamydia trachomatis G/SotonG1
Subsystem of Path2Models BMID000000142274, a genome-scale metabolic model of Chlamydia trachomatis G/SotonG1. It holds 14 reactions and 10 genes.
The model assigns no subsystems; reactions are grouped by the KEGG pathway of their KEGG reaction, so a group may be only a fragment of its pathway. Arrows are two-way because the pipeline did not curate directions.

- H(+) + [Dihydrolipoyllysine-residue (2-methylpropanoyl)transferase] S-(2-methylpropanoyl)dihydrolipoyllysine + Thiamine diphosphate <-> 2-Methyl-1-hydroxypropyl-TPP + Enzyme N6-(lipoyl)lysine in the intracellular. R07600 (EC 1.2.4.4), encoded by SOTONG1_00357. KEGG R07600.
- 2 H(+) + 3-methyl-2-oxobutanoate + Thiamine diphosphate <-> CO(2) + 2-Methyl-1-hydroxypropyl-TPP in the intracellular. R07599 (EC 1.2.4.4), encoded by SOTONG1_00357. KEGG R07599.
- 2 H(+) + (S)-3-methyl-2-oxovalerate + Thiamine diphosphate <-> CO(2) + 2-Methyl-1-hydroxybutyl-TPP in the intracellular. R07603 (EC 1.2.4.4), encoded by SOTONG1_00357 or SOTONG1_00591. KEGG R07603.
- H(+) + [Dihydrolipoyllysine-residue (2-methylpropanoyl)transferase] S-(2-methylbutanoyl)dihydrolipoyllysine + Thiamine diphosphate <-> 2-Methyl-1-hydroxybutyl-TPP + Enzyme N6-(lipoyl)lysine in the intracellular. R07604 (EC 1.2.4.4), encoded by SOTONG1_00357 or SOTONG1_00591. KEGG R07604.
- H(+) + NADH(2-) + Enzyme N6-(lipoyl)lysine <-> dihydrolipoylprotein + NAD(+) in the intracellular. enzyme N6-(dihydrolipoyl)lysine:NAD+ oxidoreductase (EC 1.8.1.4), encoded by SOTONG1_00591 or SOTONG1_00056 or SOTONG1_00057 or SOTONG1_00420 or SOTONG1_00357 or SOTONG1_00254 or SOTONG1_00255 or SOTONG1_00256. KEGG R07618.
- dihydrolipoylprotein + 2-methylbutanoyl-CoA <-> CoA + [Dihydrolipoyllysine-residue (2-methylpropanoyl)transferase] S-(2-methylbutanoyl)dihydrolipoyllysine in the intracellular. (S)-2-methylbutanoyl-CoA:enzyme N6-(dihydrolipoyl)lysine S-(2-methylbutanoyl)transferase (EC 2.3.1.168), encoded by SOTONG1_00357 or SOTONG1_00591. KEGG R03174.
- H2O + (3R)-beta-leucine zwitterion + NAD(+) <-> H(+) + NADH(2-) + NH4(+) + 3-oxo-4-methylpentanoate in the intracellular. (3R)-beta-leucine:NAD+ oxidoreductase(deaminating) (EC 1.4.1.9), encoded by SOTONG1_00827. KEGG R03960.
- H(+) + NADH(2-) + NH4(+) + 4-methyl-2-oxopentanoate <-> L-leucine zwitterion + H2O + NAD(+) in the intracellular. L-leucine:NAD+ oxidoreductase (deaminating) (EC 1.4.1.9), encoded by SOTONG1_00827 or MetaCyc_GJU4_822_MONOMER. KEGG R01088.
- 4-methyl-2-oxopentanoate + L-glutamate <-> L-leucine zwitterion + 2-oxoglutarate in the intracellular. L-Leucine:2-oxoglutarate aminotransferase (EC 2.6.1.42, 2.6.1.6, 2.6.1.67), encoded by SOTONG1_00827. KEGG R01090.
- 3-methyl-2-oxobutanoate + L-glutamate <-> L-valine zwitterion + 2-oxoglutarate in the intracellular. L-Valine:2-oxoglutarate aminotransferase (EC 2.6.1.42, 2.6.1.6), encoded by SOTONG1_00827. KEGG R01214.
- 2-oxoglutarate + L-isoleucine zwitterion <-> (S)-3-methyl-2-oxovalerate + L-glutamate in the intracellular. L-Isoleucine:2-oxoglutarate aminotransferase (EC 2.6.1.42, 2.6.1.67), encoded by SOTONG1_00827. KEGG R02199.
- H(+) + NADH(2-) + NH4(+) + 3-methyl-2-oxobutanoate <-> L-valine zwitterion + H2O + NAD(+) in the intracellular. L-Valine:NAD+ oxidoreductase(deaminating) (EC 1.4.1.23, 1.4.1.9), encoded by SOTONG1_00827. KEGG R01434.
- H(+) + [Dihydrolipoyllysine-residue (2-methylpropanoyl)transferase] S-(3-methylbutanoyl)dihydrolipoyllysine + Thiamine diphosphate <-> 3-Methyl-1-hydroxybutyl-TPP + Enzyme N6-(lipoyl)lysine in the intracellular. R07602 (EC 1.2.4.4), encoded by SOTONG1_00357. KEGG R07602.
- 2 H(+) + 4-methyl-2-oxopentanoate + Thiamine diphosphate <-> CO(2) + 3-Methyl-1-hydroxybutyl-TPP in the intracellular. R07601 (EC 1.2.4.4), encoded by SOTONG1_00357. KEGG R07601.